One subsystem of target_model_Cluster14_nrps (kaist-sbml/gem), a genome-scale metabolic model of an organism or community that the file does not name: 229 reactions and 61 genes (part 2 of 2).

117. 3-oxoacyl-[acyl-carrier-protein] reductase (iso-C17:0)
   3-Oxoisoheptadecanoyl-[acyl-carrier protein] + H+ + NADPH <=> (R)-3-Hydroxyisoheptadecanoyl-[acyl-carrier protein] + NADP+  (cytoplasm)
   Genes: XNR_RS25880 or XNR_RS10170 or XNR_RS04510 or XNR_RS04960 or XNR_RS25470 or XNR_RS04475 or XNR_RS27235 or XNR_RS24800 or XNR_RS04485 or XNR_RS10170 or XNR_RS17750 or XNR_RS01765 or XNR_RS22095 or XNR_RS04475 or XNR_RS27235 or XNR_RS24800 or XNR_RS04485 or XNR_RS24710 or XNR_RS29300 or XNR_RS29155 or XNR_RS22095 or XNR_RS27235

118. 3-hydroxyacyl-[acyl-carrier-protein] dehydratase (iso-C17:0)
   (R)-3-Hydroxyisoheptadecanoyl-[acyl-carrier protein] => H2O + trans-isoheptadec-2-enoyl-[acyl-carrier protein]  (cytoplasm)

119. enoyl-[acyl-carrier-protein] reductase (NADH) (iso-C17:0)
   trans-isoheptadec-2-enoyl-[acyl-carrier protein] + NADH + H+ => Isoheptadecanoyl-ACP (iso-C17:0ACP) + NAD+  (cytoplasm)
   Genes: XNR_RS24805

120. enoyl-[acyl-carrier-protein] reductase (NADPH) (iso-C17:0)
   NADPH + H+ + trans-isoheptadec-2-enoyl-[acyl-carrier protein] => NADP+ + Isoheptadecanoyl-ACP (iso-C17:0ACP)  (cytoplasm)
   Genes: XNR_RS24805

121. enoyl-[acyl-carrier-protein] reductase (NADPH) (iso-C15:0)
   trans-isopentadec-2-enoyl-[acyl-carrier protein] + NADPH + H+ => Isopentadecanoyl-ACP (iso-C15:0ACP) + NADP+  (cytoplasm)
   Genes: XNR_RS24805

122. enoyl-[acyl-carrier-protein] reductase (NADPH) (iso-C13:0)
   H+ + trans-isotridec-2-enoyl-[acyl-carrier protein] + NADPH => Isotridecanoyl-ACP (iso-C13:0ACP) + NADP+  (cytoplasm)
   Genes: XNR_RS24805

123. enoyl-[acyl-carrier-protein] reductase (NADPH) (iso-C11:0)
   H+ + NADPH + trans-isoundec-2-enoyl-[acyl-carrier protein] => NADP+ + Isoundecanoyl-ACP (iso-C11:0ACP)  (cytoplasm)
   Genes: XNR_RS24805

124. enoyl-[acyl-carrier-protein] reductase (NADPH) (iso-C9:0)
   NADPH + H+ + trans-isonon-2-enoyl-[acyl-carrier protein] => Isononanoyl-ACP (iso-C9:0ACP) + NADP+  (cytoplasm)
   Genes: XNR_RS24805

125. enoyl-[acyl-carrier-protein] reductase (NADPH) (iso-C7:0)
   H+ + NADPH + trans-isohep-2-enoyl-[acyl-carrier protein] => NADP+ + Isoheptanoyl-ACP (iso-C7:0ACP)  (cytoplasm)
   Genes: XNR_RS24805

126. enoyl-[acyl-carrier-protein] reductase (NADH) (n-C17:0)
   H+ + NADH + trans-heptadec-2-enoyl-[acyl-carrier protein] => NAD+ + Heptadecanoyl-ACP (n-C17:0ACP)  (cytoplasm)
   Genes: XNR_RS24805

127. enoyl-[acyl-carrier-protein] reductase (NADPH) (n-C17:0)
   H+ + trans-heptadec-2-enoyl-[acyl-carrier protein] + NADPH => NADP+ + Heptadecanoyl-ACP (n-C17:0ACP)  (cytoplasm)
   Genes: XNR_RS24805

128. enoyl-[acyl-carrier-protein] reductase (NADH) (n-C18:0), EC 1.3.1.9
   trans-octadec-2-enoyl-[acyl-carrier protein] + NADH + H+ => Octadecanoyl-ACP (n-C18:0ACP) + NAD+  (cytoplasm)
   Genes: XNR_RS24805

129. enoyl-[acyl-carrier-protein] reductase (NADPH) (n-C18:0), EC 1.3.1.10
   H+ + NADPH + trans-octadec-2-enoyl-[acyl-carrier protein] => Octadecanoyl-ACP (n-C18:0ACP) + NADP+  (cytoplasm)
   Genes: XNR_RS24805

130. enoyl-[acyl-carrier-protein] reductase (NADH) (n-C18:1), EC 1.3.1.9
   trans-3-cis-11-vacceoyl-[acyl-carrier protein] + H+ + NADH => cis-octadec-11-enoyl-[acyl-carrier protein] (n-C18:1) + NAD+  (cytoplasm)
   Genes: XNR_RS24805

131. enoyl-[acyl-carrier-protein] reductase (NADPH) (n-C18:1), EC 1.3.1.10
   trans-3-cis-11-vacceoyl-[acyl-carrier protein] + H+ + NADPH => NADP+ + cis-octadec-11-enoyl-[acyl-carrier protein] (n-C18:1)  (cytoplasm)
   Genes: XNR_RS24805

132. enoyl-[acyl-carrier-protein] reductase (NADH) (n-C4:0), EC 2.3.1.-
   NADH + But-2-enoyl-[acyl-carrier protein] + H+ => NAD+ + Butyryl-ACP (n-C4:0ACP)  (cytoplasm)
   Genes: XNR_RS24805

133. 3-oxoacyl-[acyl-carrier-protein] synthase (n-C6:0), EC 2.3.1.86
   H+ + Malonyl-[acyl-carrier protein] + Butyryl-ACP (n-C4:0ACP) => 3-Oxohexanoyl-[acyl-carrier protein] + acyl carrier protein + CO2  (cytoplasm)
   Genes: XNR_RS22340 or XNR_RS00995 or XNR_RS22340

134. 3-oxoacyl-[acyl-carrier-protein] reductase (n-C6:0), EC 1.1.1.100, 2.3.1.-, 2.3.1.85
   NADPH + 3-Oxohexanoyl-[acyl-carrier protein] + H+ <=> NADP+ + (R)-3-Hydroxyhexanoyl-[acyl-carrier protein]  (cytoplasm)
   Genes: XNR_RS25880 or XNR_RS10170 or XNR_RS04510 or XNR_RS04960 or XNR_RS25470 or XNR_RS04475 or XNR_RS27235 or XNR_RS24800 or XNR_RS04485 or XNR_RS10170 or XNR_RS17750 or XNR_RS01765 or XNR_RS22095 or XNR_RS04475 or XNR_RS27235 or XNR_RS24800 or XNR_RS04485 or XNR_RS24710 or XNR_RS29300 or XNR_RS29155 or XNR_RS22095 or XNR_RS27235

135. 3-hydroxyacyl-[acyl-carrier-protein] dehydratase (n-C6:0), EC 2.3.1.-, 2.3.1.85, 2.3.1.86
   (R)-3-Hydroxyhexanoyl-[acyl-carrier protein] => trans-Hex-2-enoyl-[acyl-carrier protein] + H2O  (cytoplasm)

136. enoyl-[acyl-carrier-protein] reductase (NADH) (n-C6:0), EC 2.3.1.-
   trans-Hex-2-enoyl-[acyl-carrier protein] + H+ + NADH => Hexanoyl-ACP (n-C6:0ACP) + NAD+  (cytoplasm)
   Genes: XNR_RS24805

137. 3-oxoacyl-[acyl-carrier-protein] synthase (n-C8:0), EC 2.3.1.86
   H+ + Hexanoyl-ACP (n-C6:0ACP) + Malonyl-[acyl-carrier protein] => acyl carrier protein + 3-Oxooctanoyl-[acyl-carrier protein] + CO2  (cytoplasm)
   Genes: XNR_RS22340 or XNR_RS00995 or XNR_RS22340

138. 3-oxoacyl-[acyl-carrier-protein] reductase (n-C8:0), EC 1.1.1.100, 2.3.1.-, 2.3.1.85
   H+ + 3-Oxooctanoyl-[acyl-carrier protein] + NADPH <=> (R)-3-Hydroxyoctanoyl-[acyl-carrier protein] + NADP+  (cytoplasm)
   Genes: XNR_RS25880 or XNR_RS10170 or XNR_RS04510 or XNR_RS04960 or XNR_RS25470 or XNR_RS04475 or XNR_RS27235 or XNR_RS24800 or XNR_RS04485 or XNR_RS10170 or XNR_RS17750 or XNR_RS01765 or XNR_RS22095 or XNR_RS04475 or XNR_RS27235 or XNR_RS24800 or XNR_RS04485 or XNR_RS24710 or XNR_RS29300 or XNR_RS29155 or XNR_RS22095 or XNR_RS27235

139. 3-hydroxyacyl-[acyl-carrier-protein] dehydratase (n-C8:0), EC 2.3.1.-, 2.3.1.85, 2.3.1.86
   (R)-3-Hydroxyoctanoyl-[acyl-carrier protein] => trans-Oct-2-enoyl-[acyl-carrier protein] + H2O  (cytoplasm)

140. enoyl-[acyl-carrier-protein] reductase (NADH) (n-C8:0), EC 2.3.1.-
   NADH + H+ + trans-Oct-2-enoyl-[acyl-carrier protein] => Octanoyl-ACP (n-C8:0ACP) + NAD+  (cytoplasm)
   Genes: XNR_RS24805

141. 3-oxoacyl-[acyl-carrier-protein] synthase (n-C10:0), EC 2.3.1.86
   H+ + Malonyl-[acyl-carrier protein] + Octanoyl-ACP (n-C8:0ACP) => 3-Oxodecanoyl-[acyl-carrier protein] + acyl carrier protein + CO2  (cytoplasm)
   Genes: XNR_RS22340 or XNR_RS00995 or XNR_RS22340

142. 3-oxoacyl-[acyl-carrier-protein] reductase (n-C10:0), EC 1.1.1.100, 2.3.1.-, 2.3.1.85
   NADPH + 3-Oxodecanoyl-[acyl-carrier protein] + H+ <=> (R)-3-Hydroxydecanoyl-[acyl-carrier protein] + NADP+  (cytoplasm)
   Genes: XNR_RS25880 or XNR_RS10170 or XNR_RS04510 or XNR_RS04960 or XNR_RS25470 or XNR_RS04475 or XNR_RS27235 or XNR_RS24800 or XNR_RS04485 or XNR_RS10170 or XNR_RS17750 or XNR_RS01765 or XNR_RS22095 or XNR_RS04475 or XNR_RS27235 or XNR_RS24800 or XNR_RS04485 or XNR_RS24710 or XNR_RS29300 or XNR_RS29155 or XNR_RS22095 or XNR_RS27235

143. 3-hydroxyacyl-[acyl-carrier-protein] dehydratase (n-C10:0), EC 2.3.1.-, 2.3.1.85, 2.3.1.86
   (R)-3-Hydroxydecanoyl-[acyl-carrier protein] => H2O + trans-Dec-2-enoyl-[acyl-carrier protein]  (cytoplasm)

144. enoyl-[acyl-carrier-protein] reductase (NADH) (n-C10:0), EC 2.3.1.-
   trans-Dec-2-enoyl-[acyl-carrier protein] + NADH + H+ => NAD+ + Decanoyl-ACP (n-C10:0ACP)  (cytoplasm)
   Genes: XNR_RS24805

145. 3-oxoacyl-[acyl-carrier-protein] synthase (n-C12:0), EC 2.3.1.86
   H+ + Malonyl-[acyl-carrier protein] + Decanoyl-ACP (n-C10:0ACP) => 3-Oxododecanoyl-[acyl-carrier protein] + acyl carrier protein + CO2  (cytoplasm)
   Genes: XNR_RS22340 or XNR_RS00995 or XNR_RS22340

146. 3-oxoacyl-[acyl-carrier-protein] reductase (n-C12:0), EC 1.1.1.100, 2.3.1.-, 2.3.1.85
   NADPH + H+ + 3-Oxododecanoyl-[acyl-carrier protein] <=> NADP+ + (R)-3-Hydroxydodecanoyl-[acyl-carrier protein]  (cytoplasm)
   Genes: XNR_RS25880 or XNR_RS10170 or XNR_RS04510 or XNR_RS04960 or XNR_RS25470 or XNR_RS04475 or XNR_RS27235 or XNR_RS24800 or XNR_RS04485 or XNR_RS10170 or XNR_RS17750 or XNR_RS01765 or XNR_RS22095 or XNR_RS04475 or XNR_RS27235 or XNR_RS24800 or XNR_RS04485 or XNR_RS24710 or XNR_RS29300 or XNR_RS29155 or XNR_RS22095 or XNR_RS27235

147. 3-hydroxyacyl-[acyl-carrier-protein] dehydratase (n-C12:0), EC 2.3.1.-, 2.3.1.85, 2.3.1.86
   (R)-3-Hydroxydodecanoyl-[acyl-carrier protein] => trans-Dodec-2-enoyl-[acyl-carrier protein] + H2O  (cytoplasm)

148. enoyl-[acyl-carrier-protein] reductase (NADH) (n-C12:0), EC 2.3.1.-
   NADH + H+ + trans-Dodec-2-enoyl-[acyl-carrier protein] => NAD+ + Dodecanoyl-ACP (n-C12:0ACP)  (cytoplasm)
   Genes: XNR_RS24805

149. 3-oxoacyl-[acyl-carrier-protein] synthase (n-C14:0), EC 2.3.1.86
   Dodecanoyl-ACP (n-C12:0ACP) + Malonyl-[acyl-carrier protein] + H+ => 3-Oxotetradecanoyl-[acyl-carrier protein] + acyl carrier protein + CO2  (cytoplasm)
   Genes: XNR_RS22340 or XNR_RS00995 or XNR_RS22340

150. 3-oxoacyl-[acyl-carrier-protein] reductase (n-C14:0), EC 1.1.1.100, 2.3.1.-, 2.3.1.85
   3-Oxotetradecanoyl-[acyl-carrier protein] + H+ + NADPH <=> NADP+ + (R)-3-Hydroxytetradecanoyl-[acyl-carrier protein]  (cytoplasm)
   Genes: XNR_RS25880 or XNR_RS10170 or XNR_RS04510 or XNR_RS04960 or XNR_RS25470 or XNR_RS04475 or XNR_RS27235 or XNR_RS24800 or XNR_RS04485 or XNR_RS10170 or XNR_RS17750 or XNR_RS01765 or XNR_RS22095 or XNR_RS04475 or XNR_RS27235 or XNR_RS24800 or XNR_RS04485 or XNR_RS24710 or XNR_RS29300 or XNR_RS29155 or XNR_RS22095 or XNR_RS27235

151. 3-hydroxyacyl-[acyl-carrier-protein] dehydratase (n-C14:0), EC 2.3.1.-, 2.3.1.85, 2.3.1.86
   (R)-3-Hydroxytetradecanoyl-[acyl-carrier protein] => trans-Tetradec-2-enoyl-[acyl-carrier protein] + H2O  (cytoplasm)

152. enoyl-[acyl-carrier-protein] reductase (NADH) (n-C14:0), EC 2.3.1.-
   H+ + trans-Tetradec-2-enoyl-[acyl-carrier protein] + NADH => Myristoyl-ACP (n-C14:0ACP) + NAD+  (cytoplasm)
   Genes: XNR_RS24805

153. 3-oxoacyl-[acyl-carrier-protein] synthase (n-C16:0), EC 2.3.1.86
   H+ + Myristoyl-ACP (n-C14:0ACP) + Malonyl-[acyl-carrier protein] => acyl carrier protein + CO2 + 3-Oxohexadecanoyl-[acyl-carrier protein]  (cytoplasm)
   Genes: XNR_RS22340 or XNR_RS00995 or XNR_RS22340

154. 3-oxoacyl-[acyl-carrier-protein] reductase (n-C16:0), EC 1.1.1.100, 2.3.1.-, 2.3.1.85
   NADPH + H+ + 3-Oxohexadecanoyl-[acyl-carrier protein] <=> NADP+ + R-3-hydroxypalmitoyl-[acyl-carrier protein]  (cytoplasm)
   Genes: XNR_RS25880 or XNR_RS10170 or XNR_RS04510 or XNR_RS04960 or XNR_RS25470 or XNR_RS04475 or XNR_RS27235 or XNR_RS24800 or XNR_RS04485 or XNR_RS10170 or XNR_RS17750 or XNR_RS01765 or XNR_RS22095 or XNR_RS04475 or XNR_RS27235 or XNR_RS24800 or XNR_RS04485 or XNR_RS24710 or XNR_RS29300 or XNR_RS29155 or XNR_RS22095 or XNR_RS27235

155. 3-hydroxyacyl-[acyl-carrier-protein] dehydratase (n-C16:0), EC 2.3.1.-, 2.3.1.85, 2.3.1.86
   R-3-hydroxypalmitoyl-[acyl-carrier protein] => H2O + trans-Hexadec-2-enoyl-[acyl-carrier protein]  (cytoplasm)

156. enoyl-[acyl-carrier-protein] reductase (NADH) (n-C16:0), EC 1.3.1.9
   H+ + trans-Hexadec-2-enoyl-[acyl-carrier protein] + NADH => Palmitoyl-ACP (n-C16:0ACP) + NAD+  (cytoplasm)
   Genes: XNR_RS24805

157. 3-oxoacyl-[acyl-carrier-protein] synthase (n-C18:0), EC 2.3.1.41
   Palmitoyl-ACP (n-C16:0ACP) + Malonyl-[acyl-carrier protein] + H+ => 3-Oxooctadecanoyl-[acyl-carrier protein] + acyl carrier protein + CO2  (cytoplasm)
   Genes: XNR_RS22340 or XNR_RS00995 or XNR_RS22340

158. 3-oxoacyl-[acyl-carrier-protein] reductase (n-C18:0), EC 1.1.1.100
   3-Oxooctadecanoyl-[acyl-carrier protein] + H+ + NADPH <=> NADP+ + (R)-3-Hydroxyoctadecanoyl-[acyl-carrier protein]  (cytoplasm)
   Genes: XNR_RS25880 or XNR_RS10170 or XNR_RS04510 or XNR_RS04960 or XNR_RS25470 or XNR_RS04475 or XNR_RS27235 or XNR_RS24800 or XNR_RS04485 or XNR_RS10170 or XNR_RS17750 or XNR_RS01765 or XNR_RS22095 or XNR_RS04475 or XNR_RS27235 or XNR_RS24800 or XNR_RS04485 or XNR_RS24710 or XNR_RS29300 or XNR_RS29155 or XNR_RS22095 or XNR_RS27235

159. enoyl-[acyl-carrier-protein] reductase (NADPH) (n-C16:0), EC 1.3.1.10
   H+ + trans-Hexadec-2-enoyl-[acyl-carrier protein] + NADPH => Palmitoyl-ACP (n-C16:0ACP) + NADP+  (cytoplasm)
   Genes: XNR_RS24805

160. enoyl-[acyl-carrier-protein] reductase (NADPH) (n-C14:0), EC 2.3.1.86
   NADPH + trans-Tetradec-2-enoyl-[acyl-carrier protein] + H+ => NADP+ + Myristoyl-ACP (n-C14:0ACP)  (cytoplasm)
   Genes: XNR_RS24805

161. enoyl-[acyl-carrier-protein] reductase (NADPH) (n-C12:0), EC 2.3.1.86
   H+ + trans-Dodec-2-enoyl-[acyl-carrier protein] + NADPH => NADP+ + Dodecanoyl-ACP (n-C12:0ACP)  (cytoplasm)
   Genes: XNR_RS24805

162. enoyl-[acyl-carrier-protein] reductase (NADPH) (n-C10:0), EC 2.3.1.86
   H+ + NADPH + trans-Dec-2-enoyl-[acyl-carrier protein] => Decanoyl-ACP (n-C10:0ACP) + NADP+  (cytoplasm)
   Genes: XNR_RS24805

163. trans-2-decenoyl-ACP isomerase
   trans-Dec-2-enoyl-[acyl-carrier protein] <=> cis-dec-3-enoyl-[acyl-carrier protein] (n-C10:1)  (cytoplasm)

164. 3-oxoacyl-[acyl-carrier-protein] synthase (n-C12:1), EC 2.3.1.41
   H+ + cis-dec-3-enoyl-[acyl-carrier protein] (n-C10:1) + Malonyl-[acyl-carrier protein] => acyl carrier protein + 3-oxo-cis-dodec-5-enoyl-[acyl-carrier protein] + CO2  (cytoplasm)
   Genes: XNR_RS22340 or XNR_RS00995 or XNR_RS22340

165. 3-oxoacyl-[acyl-carrier-protein] reductase (n-C12:1), EC 1.1.1.100
   NADPH + 3-oxo-cis-dodec-5-enoyl-[acyl-carrier protein] + H+ <=> (R)-3-hydroxy-cis-dodec-5-enoyl-[acyl-carrier protein] + NADP+  (cytoplasm)
   Genes: XNR_RS25880 or XNR_RS10170 or XNR_RS04510 or XNR_RS04960 or XNR_RS25470 or XNR_RS04475 or XNR_RS27235 or XNR_RS24800 or XNR_RS04485 or XNR_RS10170 or XNR_RS17750 or XNR_RS01765 or XNR_RS22095 or XNR_RS04475 or XNR_RS27235 or XNR_RS24800 or XNR_RS04485 or XNR_RS24710 or XNR_RS29300 or XNR_RS29155 or XNR_RS22095 or XNR_RS27235

166. 3-hydroxyacyl-[acyl-carrier-protein] dehydratase (n-C12:1), EC 4.2.1.61
   (R)-3-hydroxy-cis-dodec-5-enoyl-[acyl-carrier protein] => trans-3-cis-5-dodecenoyl-[acyl-carrier protein] + H2O  (cytoplasm)

167. enoyl-[acyl-carrier-protein] reductase (NADH) (n-C12:1), EC 1.3.1.9
   NADH + trans-3-cis-5-dodecenoyl-[acyl-carrier protein] + H+ => cis-dodec-5-enoyl-[acyl-carrier protein] (n-C12:1) + NAD+  (cytoplasm)
   Genes: XNR_RS24805

168. 3-oxoacyl-[acyl-carrier-protein] synthase (n-C14:1), EC 2.3.1.41
   Malonyl-[acyl-carrier protein] + cis-dodec-5-enoyl-[acyl-carrier protein] (n-C12:1) + H+ => 3-oxo-cis-myristol-7-eoyl-[acyl-carrier protein] + acyl carrier protein + CO2  (cytoplasm)
   Genes: XNR_RS22340 or XNR_RS00995 or XNR_RS22340

169. 3-oxoacyl-[acyl-carrier-protein] reductase (n-C14:1), EC 1.1.1.100
   NADPH + 3-oxo-cis-myristol-7-eoyl-[acyl-carrier protein] + H+ <=> (R)-3-hydroxy-cis-myristol-7-eoyl-[acyl-carrier protein] + NADP+  (cytoplasm)
   Genes: XNR_RS25880 or XNR_RS10170 or XNR_RS04510 or XNR_RS04960 or XNR_RS25470 or XNR_RS04475 or XNR_RS27235 or XNR_RS24800 or XNR_RS04485 or XNR_RS10170 or XNR_RS17750 or XNR_RS01765 or XNR_RS22095 or XNR_RS04475 or XNR_RS27235 or XNR_RS24800 or XNR_RS04485 or XNR_RS24710 or XNR_RS29300 or XNR_RS29155 or XNR_RS22095 or XNR_RS27235

170. 3-hydroxyacyl-[acyl-carrier-protein] dehydratase (n-C14:1), EC 4.2.1.61
   (R)-3-hydroxy-cis-myristol-7-eoyl-[acyl-carrier protein] => H2O + trans-3-cis-7-myristoleoyl-[acyl-carrier protein]  (cytoplasm)

171. enoyl-[acyl-carrier-protein] reductase (NADH) (n-C14:1), EC 1.3.1.9
   H+ + trans-3-cis-7-myristoleoyl-[acyl-carrier protein] + NADH => NAD+ + cis-tetradec-7-enoyl-[acyl-carrier protein] (n-C14:1)  (cytoplasm)
   Genes: XNR_RS24805

172. 3-oxoacyl-[acyl-carrier-protein] synthase (n-C16:1), EC 2.3.1.41
   H+ + cis-tetradec-7-enoyl-[acyl-carrier protein] (n-C14:1) + Malonyl-[acyl-carrier protein] => 3-oxo-cis-palm-9-eoyl-[acyl-carrier protein] + acyl carrier protein + CO2  (cytoplasm)
   Genes: XNR_RS22340 or XNR_RS00995 or XNR_RS22340

173. 3-oxoacyl-[acyl-carrier-protein] reductase (n-C16:1), EC 1.1.1.100
   3-oxo-cis-palm-9-eoyl-[acyl-carrier protein] + NADPH + H+ <=> NADP+ + (R)-3-hydroxy-cis-palm-9-eoyl-[acyl-carrier protein]  (cytoplasm)
   Genes: XNR_RS25880 or XNR_RS10170 or XNR_RS04510 or XNR_RS04960 or XNR_RS25470 or XNR_RS04475 or XNR_RS27235 or XNR_RS24800 or XNR_RS04485 or XNR_RS10170 or XNR_RS17750 or XNR_RS01765 or XNR_RS22095 or XNR_RS04475 or XNR_RS27235 or XNR_RS24800 or XNR_RS04485 or XNR_RS24710 or XNR_RS29300 or XNR_RS29155 or XNR_RS22095 or XNR_RS27235

174. 3-hydroxyacyl-[acyl-carrier-protein] dehydratase (n-C16:1), EC 4.2.1.61
   (R)-3-hydroxy-cis-palm-9-eoyl-[acyl-carrier protein] => trans-3-cis-9-palmitoleoyl-[acyl-carrier protein] + H2O  (cytoplasm)

175. enoyl-[acyl-carrier-protein] reductase (NADH) (n-C16:1), EC 1.3.1.9
   NADH + H+ + trans-3-cis-9-palmitoleoyl-[acyl-carrier protein] => cis-hexadec-9-enoyl-[acyl-carrier protein] (n-C16:1) + NAD+  (cytoplasm)
   Genes: XNR_RS24805

176. 3-oxoacyl-[acyl-carrier-protein] synthase (n-C18:1), EC 2.3.1.179
   cis-hexadec-9-enoyl-[acyl-carrier protein] (n-C16:1) + H+ + Malonyl-[acyl-carrier protein] => 3-oxo-cis-vacc-11-enoyl-[acyl-carrier protein] + acyl carrier protein + CO2  (cytoplasm)
   Genes: XNR_RS22340 or XNR_RS00995 or XNR_RS22340

177. 3-oxoacyl-[acyl-carrier-protein] reductase (n-C18:1), EC 1.1.1.100
   3-oxo-cis-vacc-11-enoyl-[acyl-carrier protein] + H+ + NADPH <=> (R)-3-hydroxy-cis-vacc-11-enoyl-[acyl-carrier protein] + NADP+  (cytoplasm)
   Genes: XNR_RS25880 or XNR_RS10170 or XNR_RS04510 or XNR_RS04960 or XNR_RS25470 or XNR_RS04475 or XNR_RS27235 or XNR_RS24800 or XNR_RS04485 or XNR_RS10170 or XNR_RS17750 or XNR_RS01765 or XNR_RS22095 or XNR_RS04475 or XNR_RS27235 or XNR_RS24800 or XNR_RS04485 or XNR_RS24710 or XNR_RS29300 or XNR_RS29155 or XNR_RS22095 or XNR_RS27235

178. enoyl-[acyl-carrier-protein] reductase (NADPH) (n-C16:1), EC 1.3.1.10
   H+ + trans-3-cis-9-palmitoleoyl-[acyl-carrier protein] + NADPH => NADP+ + cis-hexadec-9-enoyl-[acyl-carrier protein] (n-C16:1)  (cytoplasm)
   Genes: XNR_RS24805

179. enoyl-[acyl-carrier-protein] reductase (NADPH) (n-C14:1), EC 1.3.1.10
   NADPH + H+ + trans-3-cis-7-myristoleoyl-[acyl-carrier protein] => NADP+ + cis-tetradec-7-enoyl-[acyl-carrier protein] (n-C14:1)  (cytoplasm)
   Genes: XNR_RS24805

180. enoyl-[acyl-carrier-protein] reductase (NADPH) (n-C12:1), EC 1.3.1.10
   H+ + trans-3-cis-5-dodecenoyl-[acyl-carrier protein] + NADPH => NADP+ + cis-dodec-5-enoyl-[acyl-carrier protein] (n-C12:1)  (cytoplasm)
   Genes: XNR_RS24805

181. enoyl-[acyl-carrier-protein] reductase (NADPH) (n-C8:0), EC 2.3.1.86
   H+ + NADPH + trans-Oct-2-enoyl-[acyl-carrier protein] => NADP+ + Octanoyl-ACP (n-C8:0ACP)  (cytoplasm)
   Genes: XNR_RS24805

182. enoyl-[acyl-carrier-protein] reductase (NADPH) (n-C6:0), EC 2.3.1.86
   trans-Hex-2-enoyl-[acyl-carrier protein] + H+ + NADPH => Hexanoyl-ACP (n-C6:0ACP) + NADP+  (cytoplasm)
   Genes: XNR_RS24805

183. enoyl-[acyl-carrier-protein] reductase (NADPH) (n-C4:0), EC 2.3.1.86
   But-2-enoyl-[acyl-carrier protein] + NADPH + H+ => Butyryl-ACP (n-C4:0ACP) + NADP+  (cytoplasm)
   Genes: XNR_RS24805

184. enoyl-[acyl-carrier-protein] reductase (NADH) (iso-C18:0)
   H+ + trans-isooctadec-2-enoyl-[acyl-carrier protein] + NADH => Isooctadecanoyl-ACP (iso-C18:0ACP) + NAD+  (cytoplasm)
   Genes: XNR_RS24805

185. enoyl-[acyl-carrier-protein] reductase (NADPH) (iso-C18:0)
   NADPH + trans-isooctadec-2-enoyl-[acyl-carrier protein] + H+ => Isooctadecanoyl-ACP (iso-C18:0ACP) + NADP+  (cytoplasm)
   Genes: XNR_RS24805

186. glucosamine-1-phosphate N-acetyltransferase, EC 2.3.1.157, 2.3.1.4
   Acetyl-CoA + D-Glucosamine 1-phosphate => H+ + N-Acetyl-D-glucosamine 1-phosphate + CoA  (cytoplasm)
   Genes: XNR_RS10220

187. UDP-N-acetylglucosamine diphosphorylase, EC 2.7.7.23
   UTP + N-Acetyl-D-glucosamine 1-phosphate + H+ => UDP-N-acetyl-D-glucosamine + Diphosphate  (cytoplasm)
   Genes: XNR_RS10220

188. UDP-N-acetylglucosamine 2-epimerase, EC 5.1.3.14
   UDP-N-acetyl-D-glucosamine <=> UDP-N-acetyl-D-mannosamine  (cytoplasm)

189. UDP-N-acetyl-D-mannosamine oxidoreductase, EC 1.1.1.336
   2 NAD+ + UDP-N-acetyl-D-mannosamine + H2O => 3 H+ + 2 NADH + UDP-N-acetyl-D-mannosaminouronate  (cytoplasm)
   Genes: XNR_RS18870

190. UDP-N-acetylglucosamine 1-carboxyvinyltransferase, EC 2.5.1.7
   Phosphoenolpyruvate + UDP-N-acetyl-D-glucosamine => UDP-N-acetyl-3-O-(1-carboxyvinyl)-D-glucosamine + Phosphate  (cytoplasm)
   Genes: XNR_RS09135 or XNR_RS03870

191. UDP-N-acetylenolpyruvoylglucosamine reductase, EC 1.3.1.98
   NADPH + UDP-N-acetyl-3-O-(1-carboxyvinyl)-D-glucosamine + H+ => NADP+ + UDP-N-acetylmuramate  (cytoplasm)
   Genes: XNR_RS18325

192. UDP-N-acetylmuramoyl-L-alanine synthetase, EC 6.3.2.8
   UDP-N-acetylmuramate + L-Alanine + ATP => H+ + Phosphate + ADP + UDP-N-acetylmuramoyl-L-alanine  (cytoplasm)
   Genes: XNR_RS03665

193. UDP-N-acetylmuramoyl-L-alanyl-D-glutamate synthetase, EC 6.3.2.9
   ATP + UDP-N-acetylmuramoyl-L-alanine + D-Glutamate => UDP-N-acetylmuramoyl-L-alanyl-D-glutamate + Phosphate + H+ + ADP  (cytoplasm)
   Genes: XNR_RS23740

194. UDP-N-acetylmuramoyl-L-alanyl-D-glutamyl-meso-2,6-diaminopimelate synthetase, EC 6.3.2.13
   meso-2,6-Diaminoheptanedioate + UDP-N-acetylmuramoyl-L-alanyl-D-glutamate + ATP => Phosphate + UDP-N-acetylmuramoyl-L-alanyl-D-gamma-glutamyl-meso-2,6-diaminopimelate + H+ + ADP  (cytoplasm)
   Genes: XNR_RS23725

195. UDP-N-acetylmuramoyl-L-alanyl-D-glutamyl-meso-2,6-diaminopimeloyl-D-alanyl-D-alanine synthetase, EC 6.3.2.10
   D-Alanyl-D-alanine + UDP-N-acetylmuramoyl-L-alanyl-D-gamma-glutamyl-meso-2,6-diaminopimelate + ATP => H+ + ADP + Phosphate + UDP-N-acetylmuramoyl-L-alanyl-D-glutamyl-meso-2,6-diaminopimeloyl-D-alanyl-D-alanine  (cytoplasm)
   Genes: XNR_RS23730

196. phospho-N-acetylmuramoyl-pentapeptide-transferase (meso-2,6-diaminopimelate), EC 2.7.8.13
   Undecaprenyl phosphate + UDP-N-acetylmuramoyl-L-alanyl-D-glutamyl-meso-2,6-diaminopimeloyl-D-alanyl-D-alanine => Undecaprenyl-diphospho-N-acetylmuramoyl-L-alanyl-D-glutamyl-meso-2,6-diaminopimeloyl-D-alanyl-D-alanine + UMP  (cytoplasm)
   Genes: XNR_RS23735

197. UDP-N-acetylglucosamine-N-acetylmuramyl-(pentapeptide)pyrophosphoryl-undecaprenol N-acetylglucosamine transferase, EC 2.4.1.227
   UDP-N-acetyl-D-glucosamine + Undecaprenyl-diphospho-N-acetylmuramoyl-L-alanyl-D-glutamyl-meso-2,6-diaminopimeloyl-D-alanyl-D-alanine => H+ + Undecaprenyl-diphospho-N-acetylmuramoyl-(N-acetylglucosamine)-L-ala-D-glu-meso-2,6-diaminopimeloyl-D-ala-D-ala + UDP  (cytoplasm)
   Genes: XNR_RS23750

198. UTP-glucose-1-phosphate uridylyltransferase (irreversible), EC 2.7.7.64, 2.7.7.9
   H+ + D-Glucose 1-phosphate + UTP => Diphosphate + UDPglucose  (cytoplasm)
   Genes: XNR_RS10570

199. UDPglucose 6-dehydrogenase, EC 1.1.1.22
   2 NAD+ + UDPglucose + H2O => 3 H+ + 2 NADH + UDP-D-glucuronate  (cytoplasm)
   Genes: XNR_RS09680

200. glutamine-fructose-6-phosphate transaminase, EC 2.6.1.16
   L-Glutamine + D-Fructose 6-phosphate => L-Glutamate + D-Glucosamine 6-phosphate  (cytoplasm)
   Genes: XNR_RS18660 or XNR_RS20705

201. phosphoglucosamine mutase, EC 5.4.2.10
   D-Glucosamine 1-phosphate <=> D-Glucosamine 6-phosphate  (cytoplasm)
   Genes: XNR_RS18640

202. glutamate racemase, EC 5.1.1.3
   D-Glutamate <=> L-Glutamate  (cytoplasm)
   Genes: XNR_RS00285

203. mannose-1-phosphate guanylyltransferase, EC 2.7.7.13
   GTP + H+ + D-Mannose 1-phosphate => GDP-D-mannose + Diphosphate  (cytoplasm)
   Genes: XNR_RS27055 or XNR_RS09545

204. myo-inositol 1-phosphatase, EC 3.1.3.25
   H2O + 1D-myo-Inositol 1-phosphate => Phosphate + myo-Inositol  (cytoplasm)
   Genes: XNR_RS05010

205. dTDPglucose 4,6-dehydratase, EC 4.2.1.46
   dTDPglucose => dTDP-4-dehydro-6-deoxy-D-glucose + H2O  (cytoplasm)
   Genes: XNR_RS02925

206. undecaprenyl-diphosphatase
   Undecaprenyl diphosphate + H2O => H+ + Undecaprenyl phosphate + Phosphate  (cytoplasm)
   Genes: XNR_RS27310

207. D-alanine-D-alanine ligase
   2 D-Alanine + ATP => H+ + Phosphate + D-Alanyl-D-alanine + ADP  (cytoplasm)
   Genes: XNR_RS06190

208. D-alanine-D-alanine dipeptidase, EC 3.4.13.22
   D-Alanyl-D-alanine + H2O => 2 D-Alanine  (cytoplasm)
   Genes: XNR_RS26995

209. D-alanine-D-lactate ligase
   D-Alanine + ATP + D-Lactate => H+ + D-Alanyl-D-lactate + Phosphate + ADP  (cytoplasm)
   Genes: XNR_RS06190

210. fatty-acid-CoA thioesterase (decanoate), EC 3.1.2.2
   Decanoyl-CoA (n-C10:0CoA) + H2O => H+ + Decanoate (n-C10:0) + CoA  (cytoplasm)
   Genes: XNR_RS20860 or XNR_RS00870

211. fatty-acid-CoA ligase (decanoate)
   Decanoate (n-C10:0) + CoA + ATP => AMP + Diphosphate + Decanoyl-CoA (n-C10:0CoA)  (cytoplasm)
   Genes: XNR_RS29205 or XNR_RS29050 or XNR_RS13125 or XNR_RS14395 or XNR_RS03170 or XNR_RS29190 or XNR_RS04880 or XNR_RS02535 or XNR_RS25430 or XNR_RS17760 or XNR_RS01700 or XNR_RS23520 or XNR_RS21675 or XNR_RS01985 or XNR_RS17760 or XNR_RS01700 or XNR_RS23520 or XNR_RS21675 or XNR_RS01985 or XNR_RS03170 or XNR_RS29190 or XNR_RS02535 or XNR_RS25430 or XNR_RS29205 or XNR_RS13125 or XNR_RS03170 or XNR_RS22765 or XNR_RS29190 or XNR_RS13480 or XNR_RS02535 or XNR_RS25430 or XNR_RS29050 or XNR_RS13125 or XNR_RS14395 or XNR_RS03175 or XNR_RS03170 or XNR_RS29190 or XNR_RS02535 or XNR_RS25430

212. fatty-acid-CoA thioesterase (dodecanoate), EC 3.1.2.2
   Dodecanoyl-CoA (n-C12:0CoA) + H2O => H+ + Dodecanoate (n-C12:0) + CoA  (cytoplasm)
   Genes: XNR_RS20860 or XNR_RS00870

213. fatty-acid-CoA ligase (dodecanoate)
   CoA + ATP + Dodecanoate (n-C12:0) => AMP + Diphosphate + Dodecanoyl-CoA (n-C12:0CoA)  (cytoplasm)
   Genes: XNR_RS29205 or XNR_RS29050 or XNR_RS13125 or XNR_RS14395 or XNR_RS03170 or XNR_RS29190 or XNR_RS04880 or XNR_RS02535 or XNR_RS25430 or XNR_RS17760 or XNR_RS01700 or XNR_RS23520 or XNR_RS21675 or XNR_RS01985 or XNR_RS17760 or XNR_RS01700 or XNR_RS23520 or XNR_RS21675 or XNR_RS01985 or XNR_RS03170 or XNR_RS29190 or XNR_RS02535 or XNR_RS25430 or XNR_RS29205 or XNR_RS13125 or XNR_RS03170 or XNR_RS22765 or XNR_RS29190 or XNR_RS13480 or XNR_RS02535 or XNR_RS25430 or XNR_RS29050 or XNR_RS13125 or XNR_RS14395 or XNR_RS03175 or XNR_RS03170 or XNR_RS29190 or XNR_RS02535 or XNR_RS25430

214. fatty-acid-CoA thioesterase (tetradecanoate), EC 3.1.2.2
   H2O + Tetradecanoyl-CoA (n-C14:0CoA) => tetradecanoate (n-C14:0) + CoA + H+  (cytoplasm)
   Genes: XNR_RS20860 or XNR_RS00870

215. fatty-acid-CoA ligase (tetradecanoate)
   tetradecanoate (n-C14:0) + CoA + ATP => AMP + Tetradecanoyl-CoA (n-C14:0CoA) + Diphosphate  (cytoplasm)
   Genes: XNR_RS29205 or XNR_RS29050 or XNR_RS13125 or XNR_RS14395 or XNR_RS03170 or XNR_RS29190 or XNR_RS04880 or XNR_RS02535 or XNR_RS25430 or XNR_RS17760 or XNR_RS01700 or XNR_RS23520 or XNR_RS21675 or XNR_RS01985 or XNR_RS17760 or XNR_RS01700 or XNR_RS23520 or XNR_RS21675 or XNR_RS01985 or XNR_RS03170 or XNR_RS29190 or XNR_RS02535 or XNR_RS25430 or XNR_RS29205 or XNR_RS13125 or XNR_RS03170 or XNR_RS22765 or XNR_RS29190 or XNR_RS13480 or XNR_RS02535 or XNR_RS25430 or XNR_RS29050 or XNR_RS13125 or XNR_RS14395 or XNR_RS03175 or XNR_RS03170 or XNR_RS29190 or XNR_RS02535 or XNR_RS25430

216. fatty-acid-CoA thioesterase (tetradecenoate)
   Tetradecenoyl-CoA (n-C14:1CoA) + H2O => CoA + H+ + tetradecenoate (n-C14:1)  (cytoplasm)
   Genes: XNR_RS20860 or XNR_RS00870

217. fatty-acid-CoA ligase (tetradecenoate), EC 6.2.1.3
   tetradecenoate (n-C14:1) + CoA + ATP => Tetradecenoyl-CoA (n-C14:1CoA) + AMP + Diphosphate  (cytoplasm)
   Genes: XNR_RS29205 or XNR_RS29050 or XNR_RS13125 or XNR_RS14395 or XNR_RS03170 or XNR_RS29190 or XNR_RS04880 or XNR_RS02535 or XNR_RS25430 or XNR_RS17760 or XNR_RS01700 or XNR_RS23520 or XNR_RS21675 or XNR_RS01985 or XNR_RS17760 or XNR_RS01700 or XNR_RS23520 or XNR_RS21675 or XNR_RS01985 or XNR_RS03170 or XNR_RS29190 or XNR_RS02535 or XNR_RS25430 or XNR_RS29205 or XNR_RS13125 or XNR_RS03170 or XNR_RS22765 or XNR_RS29190 or XNR_RS13480 or XNR_RS02535 or XNR_RS25430 or XNR_RS29050 or XNR_RS13125 or XNR_RS14395 or XNR_RS03175 or XNR_RS03170 or XNR_RS29190 or XNR_RS02535 or XNR_RS25430

218. fatty-acid-CoA thioesterase (hexadecanoate), EC 3.1.2.2, 3.1.2.22
   Palmitoyl-CoA (n-C16:0CoA) + H2O => H+ + Hexadecanoate (n-C16:0) + CoA  (cytoplasm)
   Genes: XNR_RS20860 or XNR_RS00870

219. fatty-acid-CoA ligase (hexadecanoate), EC 6.2.1.3
   CoA + ATP + Hexadecanoate (n-C16:0) => AMP + Diphosphate + Palmitoyl-CoA (n-C16:0CoA)  (cytoplasm)
   Genes: XNR_RS29205 or XNR_RS29050 or XNR_RS13125 or XNR_RS14395 or XNR_RS03170 or XNR_RS29190 or XNR_RS04880 or XNR_RS02535 or XNR_RS25430 or XNR_RS17760 or XNR_RS01700 or XNR_RS23520 or XNR_RS21675 or XNR_RS01985 or XNR_RS17760 or XNR_RS01700 or XNR_RS23520 or XNR_RS21675 or XNR_RS01985 or XNR_RS03170 or XNR_RS29190 or XNR_RS02535 or XNR_RS25430 or XNR_RS29205 or XNR_RS13125 or XNR_RS03170 or XNR_RS22765 or XNR_RS29190 or XNR_RS13480 or XNR_RS02535 or XNR_RS25430 or XNR_RS29050 or XNR_RS13125 or XNR_RS14395 or XNR_RS03175 or XNR_RS03170 or XNR_RS29190 or XNR_RS02535 or XNR_RS25430

220. fatty-acid-CoA thioesterase (hexadecenoate)
   Hexadecenoyl-CoA (n-C16:1CoA) + H2O => Hexadecenoate (n-C16:1) + H+ + CoA  (cytoplasm)
   Genes: XNR_RS20860 or XNR_RS00870

221. fatty-acid-CoA ligase (hexadecenoate)
   Hexadecenoate (n-C16:1) + CoA + ATP => AMP + Hexadecenoyl-CoA (n-C16:1CoA) + Diphosphate  (cytoplasm)
   Genes: XNR_RS29205 or XNR_RS29050 or XNR_RS13125 or XNR_RS14395 or XNR_RS03170 or XNR_RS29190 or XNR_RS04880 or XNR_RS02535 or XNR_RS25430 or XNR_RS17760 or XNR_RS01700 or XNR_RS23520 or XNR_RS21675 or XNR_RS01985 or XNR_RS17760 or XNR_RS01700 or XNR_RS23520 or XNR_RS21675 or XNR_RS01985 or XNR_RS03170 or XNR_RS29190 or XNR_RS02535 or XNR_RS25430 or XNR_RS29205 or XNR_RS13125 or XNR_RS03170 or XNR_RS22765 or XNR_RS29190 or XNR_RS13480 or XNR_RS02535 or XNR_RS25430 or XNR_RS29050 or XNR_RS13125 or XNR_RS14395 or XNR_RS03175 or XNR_RS03170 or XNR_RS29190 or XNR_RS02535 or XNR_RS25430

222. fatty-acid-CoA thioesterase (octadecanoate), EC 3.1.2.2
   H2O + Stearoyl-CoA (n-C18:0CoA) => H+ + octadecanoate (n-C18:0) + CoA  (cytoplasm)
   Genes: XNR_RS20860 or XNR_RS00870

223. fatty-acid-CoA ligase (octadecanoate), EC 6.2.1.3
   CoA + octadecanoate (n-C18:0) + ATP => AMP + Stearoyl-CoA (n-C18:0CoA) + Diphosphate  (cytoplasm)
   Genes: XNR_RS29205 or XNR_RS29050 or XNR_RS13125 or XNR_RS14395 or XNR_RS03170 or XNR_RS29190 or XNR_RS04880 or XNR_RS02535 or XNR_RS25430 or XNR_RS17760 or XNR_RS01700 or XNR_RS23520 or XNR_RS21675 or XNR_RS01985 or XNR_RS17760 or XNR_RS01700 or XNR_RS23520 or XNR_RS21675 or XNR_RS01985 or XNR_RS03170 or XNR_RS29190 or XNR_RS02535 or XNR_RS25430 or XNR_RS29205 or XNR_RS13125 or XNR_RS03170 or XNR_RS22765 or XNR_RS29190 or XNR_RS13480 or XNR_RS02535 or XNR_RS25430 or XNR_RS29050 or XNR_RS13125 or XNR_RS14395 or XNR_RS03175 or XNR_RS03170 or XNR_RS29190 or XNR_RS02535 or XNR_RS25430

224. fatty-acid-CoA thioesterase (octadecenoate)
   H2O + Octadecenoyl-CoA (n-C18:1CoA) => octadecenoate (n-C18:1) + H+ + CoA  (cytoplasm)
   Genes: XNR_RS20860 or XNR_RS00870

225. fatty-acid-CoA ligase (octadecenoate)
   CoA + octadecenoate (n-C18:1) + ATP => AMP + Octadecenoyl-CoA (n-C18:1CoA) + Diphosphate  (cytoplasm)
   Genes: XNR_RS29205 or XNR_RS29050 or XNR_RS13125 or XNR_RS14395 or XNR_RS03170 or XNR_RS29190 or XNR_RS04880 or XNR_RS02535 or XNR_RS25430 or XNR_RS17760 or XNR_RS01700 or XNR_RS23520 or XNR_RS21675 or XNR_RS01985 or XNR_RS17760 or XNR_RS01700 or XNR_RS23520 or XNR_RS21675 or XNR_RS01985 or XNR_RS03170 or XNR_RS29190 or XNR_RS02535 or XNR_RS25430 or XNR_RS29205 or XNR_RS13125 or XNR_RS03170 or XNR_RS22765 or XNR_RS29190 or XNR_RS13480 or XNR_RS02535 or XNR_RS25430 or XNR_RS29050 or XNR_RS13125 or XNR_RS14395 or XNR_RS03175 or XNR_RS03170 or XNR_RS29190 or XNR_RS02535 or XNR_RS25430

226. fatty-acid-CoA thioesterase (hexanoate)
   Hexanoyl-CoA (n-C6:0CoA) + H2O => CoA + H+ + Hexanoate (n-C6:0)  (cytoplasm)
   Genes: XNR_RS20860 or XNR_RS00870

227. fatty-acid-CoA ligase (hexanoate)
   Hexanoate (n-C6:0) + CoA + ATP => AMP + Hexanoyl-CoA (n-C6:0CoA) + Diphosphate  (cytoplasm)
   Genes: XNR_RS29205 or XNR_RS29050 or XNR_RS13125 or XNR_RS14395 or XNR_RS03170 or XNR_RS29190 or XNR_RS04880 or XNR_RS02535 or XNR_RS25430 or XNR_RS17760 or XNR_RS01700 or XNR_RS23520 or XNR_RS21675 or XNR_RS01985 or XNR_RS17760 or XNR_RS01700 or XNR_RS23520 or XNR_RS21675 or XNR_RS01985 or XNR_RS03170 or XNR_RS29190 or XNR_RS02535 or XNR_RS25430 or XNR_RS29205 or XNR_RS13125 or XNR_RS03170 or XNR_RS22765 or XNR_RS29190 or XNR_RS13480 or XNR_RS02535 or XNR_RS25430 or XNR_RS29050 or XNR_RS13125 or XNR_RS14395 or XNR_RS03175 or XNR_RS03170 or XNR_RS29190 or XNR_RS02535 or XNR_RS25430

228. fatty-acid-CoA thioesterase (octanoate)
   Octanoyl-CoA (n-C8:0CoA) + H2O => H+ + CoA + octanoate (n-C8:0)  (cytoplasm)
   Genes: XNR_RS20860 or XNR_RS00870

229. fatty-acid-CoA ligase (octanoate), EC 6.2.1.3
   ATP + CoA + octanoate (n-C8:0) => Octanoyl-CoA (n-C8:0CoA) + AMP + Diphosphate  (cytoplasm)
   Genes: XNR_RS29205 or XNR_RS29050 or XNR_RS13125 or XNR_RS14395 or XNR_RS03170 or XNR_RS29190 or XNR_RS04880 or XNR_RS02535 or XNR_RS25430 or XNR_RS17760 or XNR_RS01700 or XNR_RS23520 or XNR_RS21675 or XNR_RS01985 or XNR_RS17760 or XNR_RS01700 or XNR_RS23520 or XNR_RS21675 or XNR_RS01985 or XNR_RS03170 or XNR_RS29190 or XNR_RS02535 or XNR_RS25430 or XNR_RS29205 or XNR_RS13125 or XNR_RS03170 or XNR_RS22765 or XNR_RS29190 or XNR_RS13480 or XNR_RS02535 or XNR_RS25430 or XNR_RS29050 or XNR_RS13125 or XNR_RS14395 or XNR_RS03175 or XNR_RS03170 or XNR_RS29190 or XNR_RS02535 or XNR_RS25430

Subsystem: Cell Envelope Biosynthesis